One subsystem of blankName (saracardoso/Metabolic_Models), a genome-scale metabolic model of Homo sapiens: 8 reactions and 7 genes.

reaction | equation | compartment | EC | gene rule | PMID
MAR03027 | L-carnitine [cytosol] + malonyl-carnitin [peroxisome] <=> L-carnitine [peroxisome] + malonyl-carnitin [cytosol] | several | - | - | 14598172, 18406340, 6361812, 8132483, 1735445, 1988962, 2351134, 2355017, 7892212
MAR03028 | CoA + malonyl-carnitin <=> L-carnitine + malonyl-CoA | peroxisome | 2.3.1.21 | CPT1A or CPT1C or CPT1B | 1735445, 1988962, 2355017, 6361812, 7892212
MAR03033 | L-carnitine [cytosol] + L-octanoylcarnitine [peroxisome] <=> L-carnitine [peroxisome] + L-octanoylcarnitine [cytosol] | several | - | SLC25A20 or SLC25A29 | 14598172, 18406340, 6361812, 8132483, 1735445, 1988962, 2351134, 2355017, 7892212
MAR03034 | CoA + L-octanoylcarnitine <=> L-carnitine + octanoyl-CoA | peroxisome | 2.3.1.137 | CROT | 1735445, 1988962, 2355017, 6361812, 7892212
MAR03035 | L-carnitine [cytosol] + O-propanoylcarnitine [peroxisome] <=> L-carnitine [peroxisome] + O-propanoylcarnitine [cytosol] | several | - | SLC25A20 or SLC25A29 | -
MAR03037 | CoA + O-propanoylcarnitine <=> L-carnitine + propanoyl-CoA | peroxisome | 2.3.1.137 | CRAT | 2351134, 12562770
MAR03029 | L-carnitine [cytosol] + O-acetylcarnitine [peroxisome] => L-carnitine [peroxisome] + O-acetylcarnitine [cytosol] | several | - | CRAT | 14598172, 1735445, 18406340, 1988962, 2351134, 2355017, 6361812, 7892212, 8132483 Closed in the default model.
MAR03030 | CoA + O-acetylcarnitine => acetyl-CoA + L-carnitine | peroxisome | 2.3.1.7 | CRAT | 2351134, 12562770, 14598172, 2351134, 6361812, 8132483 Closed in the default model.

Genes: CPT1A, CPT1C, CPT1B, CRAT, SLC25A20, SLC25A29, CROT

Subsystem: Carnitine shuttle (peroxisomal)